One subsystem of output_orthofinder_from_IAI1 (PaulineGHG/aucomana), a genome-scale metabolic model of an organism or community that the file does not name: 4 reactions and 9 genes.

- H+ + 2 pyruvate -> (S)-2-acetolactate + CO2 in the cytosol. acetolactate synthase III, encoded by (EC042_4026) or (EC042_4025) or (EC042_0079) or (EC042_4147) or (EC042_0080) or (EC042_4146).
- (S)-2-acetolactate + NADPH + H+ -> (2R)-2,3-dihydroxy-3-methylbutanoate + NADP+ in the cytosol. ketol-acid reductoisomerase, NAD(P)-binding, encoded by EC042_4152.
- (2R)-2,3-dihydroxy-3-methylbutanoate -> H2O + 3-methyl-2-oxobutanoate in the cytosol. dihydroxyacid dehydratase, encoded by EC042_4149.
- L-valine + 2-oxoglutarate <-> L-glutamate + 3-methyl-2-oxobutanoate in the cytosol. branched-chain amino-acid aminotransferase, encoded by EC042_4148.

Subsystem: L-valine biosynthesis